Pyrimidine Ribonucleosides Degradation (SMP0501886)

Organism: Paracoccus yeei ATCC BAA-599
Category: Metabolite Pathway / Metabolic
Propagated by homology from SMP0002038

Description:
Cytidine and uridine are transported through their corresponding nucleoside hydrogen symporters. Once cytidine is incorporated into the cytosol, it is deaminated through a reaction with water and a hydrogen ion through a cytidine deaminase resulting in the release of ammonium and uridine. Uridine is then lyased by a phosphate through a uridine phosphorylase resulting in the release of a uracil and an alpha-D-ribose-1-phosphate. This compound is then transformed into an isomer D-ribose 5-phosphate through an alpha-D-ribose 1,5-phosphomutase. This compound is then incorporated into the pentose phosphate pathway.